Pyrimidine catabolism in Lactobacillus acidophilus NCFM
Subsystem of AGORA2 Lactobacillus acidophilus NCFM, a genome-scale metabolic model of Lactobacillus acidophilus NCFM, version 2.01. It holds 3 reactions and 5 genes.
Reactions are grouped by the subsystem they have in other AGORA2 strains.

1. dCMP deaminase irreversible (DCMPDAi)
   dCMP + H2O + H+ => dUMP + Ammonium  (cytoplasm)
   Genes: 272621.20.peg.201

2. DUTP Diphosphatase (DUTPDP), EC 3.6.1.-, 3.6.1.23, 3.6.1.9
   dUTP + H2O => dUMP + H+ + Diphosphate  (cytoplasm)
   Genes: 272621.20.peg.336

3. Pyrimidine-Nucleoside Phosphorylase (Uracil) (PYNP2r), EC 2.4.2.2, 2.4.2.3
   phosphate + Uridine <=> alpha-D-Ribose 1-phosphate + uracil  (cytoplasm)
   Genes: 272621.20.peg.1029 or 272621.20.peg.1030 or 272621.20.peg.1027

Genes: 272621.20.peg.201, 272621.20.peg.336, 272621.20.peg.1029, 272621.20.peg.1030, 272621.20.peg.1027